Reactions with no subsystem in Komagataella phaffii GS115 (part 115 of 129)
Subsystem of modelPP_EST (edkerk/pcSecYeastSpecies), a genome-scale metabolic model of Komagataella phaffii GS115. It holds 18090 reactions and 849 genes.

reaction | equation | compartment | EC | gene rule | PMID
PAS_chr3_1259_COPII_TransM_ERGL1B_sec_Sec12p_Sar1p_Sec23p_Sec24p_Bet1p_Bos1p_complex: PAS_chr3_1259_M8_COPII_TransM_ERGL1B_sec_Sec12p_Sar1p_Sec23p_Sec24p_Bet1p_Bos1p_complex Pre budding complex forming for soluble proteins | H2O + GTP + PAS_chr3_1259_M8 → Phosphate + H+ + GDP + PAS_chr3_1259_M8_COP_coated | endoplasmic reticulum | - | - | -
PAS_chr3_1259_COPII_TransM_ERGL1B_sec_Sec12p_Sar1p_Shl23p_Lst1p_Bet1p_Bos1p_complex: PAS_chr3_1259_M8_COPII_TransM_ERGL1B_sec_Sec12p_Sar1p_Shl23p_Lst1p_Bet1p_Bos1p_complex Pre budding complex forming for soluble proteins | H2O + GTP + PAS_chr3_1259_M8 → Phosphate + H+ + GDP + PAS_chr3_1259_M8_COP_coated | endoplasmic reticulum | - | - | -
PAS_chr3_1259_misfold_ERAD_sec_Kar2p_complex: PAS chr3 1259 M9 ERAD misfold sec Kar2p complex | 7 ATP + 7 H2O + PAS_chr3_1259_M9 → 7 ADP + 7 Phosphate + 7 H+ + PAS_chr3_1259_M9_misf | endoplasmic reticulum | - | - | -
PAS_chr3_1259_ERAD2B: PAS chr3 1259 M9 ERAD2B | PAS_chr3_1259_M9_misf → PAS_chr3_1259_M9_misf_G1 | endoplasmic reticulum | - | - | -
PAS_chr3_1259_ERAD3A_sec_Mns1p_complex: PAS_chr3_1259_M9_ER demanosylation_s_ERAD3A_sec_Mns1p_complex | H2O + PAS_chr3_1259_M9_misf_G1 → D-Mannose + PAS_chr3_1259_M9_misf_G2 | endoplasmic reticulum | - | - | -
PAS_chr3_1259_ERAD4A_sec_Mnl1p_Pdi1p_complex: PAS_chr3_1259_M9_ERNG_FL_NG_Htm1p_Pdi1P complex ER demanosylation | H2O + PAS_chr3_1259_M9_misf_G2 → D-Mannose + PAS_chr3_1259_M9_misf_G3 | endoplasmic reticulum | - | - | -
PAS_chr3_1259_ERAD5B: PAS chr3 1259 M9 GPImisfoldII | PAS_chr3_1259_M9_misf_G3 → PAS_chr3_1259_M9_misf_G4 | endoplasmic reticulum | - | - | -
PAS_chr3_1259_ERADM_sec_Ubc6p_Ubc7p_Hrd1p_Hrd3p_Der1p_complex: PAS chr3 1259 M9 sec Ubc6p Ubc7p Hrd1p Hrd3p Der1p complex | PAS_chr3_1259_M9_misf_G4 → PAS_chr3_1259_M9_misf_G5 | endoplasmic reticulum | - | - | -
PAS_chr3_1259_ERADM2_sec_Ubc6p_Ubc7p_Doa10p_complex: PAS chr3 1259 M9 ERADM2 sec Ubc6p Ubc7p Doa10p complex | PAS_chr3_1259_M9_misf_G4 → PAS_chr3_1259_M9_misf_G5 | endoplasmic reticulum | - | - | -
PAS_chr3_1259_cycle_accumulation: PAS chr3 1259 M9 cycle accumulation | PAS_chr3_1259_M9_misf → PAS_chr3_1259_M9_misf2 | endoplasmic reticulum | - | - | -
PAS_chr3_1259_cycle_accumulation_sec_acc_Kar2p_complex: PAS chr3 1259 M9 cycle accumulation sec acc kar2p complex | 70 ATP + 70 H2O + PAS_chr3_1259_M9_misf2 → 70 ADP + 70 Phosphate + 70 H+ + PAS_chr3_1259_M9_misfolding_acc | endoplasmic reticulum | - | - | -
PAS_chr4_0078_folding_c: PAS_chr4_0078 folding into c | PAS_chr4_0078_peptide → PAS_chr4_0078_folding | cytoplasm | - | - | -
PAS_chr4_0078_misfold_c: PAS_chr4_0078 Misfolding | PAS_chr4_0078_folding → PAS_chr4_0078_misfolding | cytoplasm | - | - | -
PAS_chr4_0078_degradation_misfolding_c: PAS_chr4_0078 Misfolding | PAS_chr4_0078_misfolding → PAS_chr4_0078_subunit | cytoplasm | - | - | -
r_PAS_chr4_0078_subunit_degradation | 943 H2O + 943 ATP + PAS_chr4_0078_subunit → 943 H+ + 943 Phosphate + 44 L-Glutamine + 47 L-Glutamate + 943 ADP + 15 L-Methionine + 72 L-Serine + 35 L-Alanine + 48 L-Aspartate + 24 Glycine + 43 L-Asparagine + 38 L-Arginine + 5 L-Tryptophan + 29 L-Phenylalanine + 60 L-Lysine + 13 L-Tyrosine + 41 L-Threonine + 6 L-Cysteine + 85 L-Leucine + 21 L-Histidine + 31 L-Valine + 24 L-Proline + 46 L-Isoleucine | cytoplasm | - | - | -
PAS_chr4_0088_folding_c: PAS_chr4_0088 folding into c | PAS_chr4_0088_peptide → PAS_chr4_0088_folding | cytoplasm | - | - | -
PAS_chr4_0088_misfold_c: PAS_chr4_0088 Misfolding | PAS_chr4_0088_folding → PAS_chr4_0088_misfolding | cytoplasm | - | - | -
PAS_chr4_0088_degradation_misfolding_c: PAS_chr4_0088 Misfolding | PAS_chr4_0088_misfolding → PAS_chr4_0088_subunit | cytoplasm | - | - | -
r_PAS_chr4_0088_subunit_degradation | 1825 H2O + 1825 ATP + PAS_chr4_0088_subunit → 1825 H+ + 1825 Phosphate + 79 L-Glutamine + 172 L-Glutamate + 1825 ADP + 23 L-Methionine + 123 L-Serine + 59 L-Alanine + 90 L-Aspartate + 47 Glycine + 76 L-Asparagine + 51 L-Arginine + 4 L-Tryptophan + 42 L-Phenylalanine + 106 L-Lysine + 35 L-Tyrosine + 69 L-Threonine + 12 L-Cysteine + 189 L-Leucine + 22 L-Histidine + 70 L-Valine + 43 L-Proline + 93 L-Isoleucine | cytoplasm | - | - | -
PAS_chr4_0103_Post_translation_PSTA_sec_RAC_complex | PAS_chr4_0103_peptide → PAS_chr4_0103_translocate_1 | cytoplasm | - | - | -
PAS_chr4_0103_Post_translation_PSTA_sec_Ssa1_Ydj1_Snl1_complex | H2O + ATP + PAS_chr4_0103_translocate_1 → H+ + Phosphate + ADP + PAS_chr4_0103_translocate_2 | cytoplasm | - | - | -
PAS_chr4_0103_Post_translation_PSTA_sec_SEC61SEC63C_complex | PAS_chr4_0103_translocate_2 → PAS_chr4_0103_translocate_3 | cytoplasm | - | - | -
PAS_chr4_0156_Post_translation_PSTA_sec_RAC_complex | PAS_chr4_0156_peptide → PAS_chr4_0156_translocate_1 | cytoplasm | - | - | -
PAS_chr4_0156_Post_translation_PSTA_sec_Ssa1_Ydj1_Snl1_complex | H2O + ATP + PAS_chr4_0156_translocate_1 → H+ + Phosphate + ADP + PAS_chr4_0156_translocate_2 | cytoplasm | - | - | -
PAS_chr4_0156_Post_translation_PSTA_sec_SEC61SEC63C_complex | PAS_chr4_0156_translocate_2 → PAS_chr4_0156_translocate_3 | cytoplasm | - | - | -
PAS_chr4_0156_OG_EROG_sec_Pmt2p_Pmt5p_Pmt1p_Pmt6p_Pmt4p_complex: PAS_chr4_0156_OG_EROG_Pmt2p_Pmt5p_Pmt1p_Pmt6p_Pmt4p_complex ER O-glycosylation | 2 Dolichyl phosphate D-mannose + PAS_chr4_0156 → 2 Dolichyl phosphate + PAS_chr4_0156_OG_M1 | endoplasmic reticulum | - | - | -
PAS_chr4_0156_misfold_ERAD_sec_Kar2p_complex: PAS chr4 0156 OG M1 ERAD misfold sec Kar2p complex | 13 ATP + 13 H2O + PAS_chr4_0156_OG_M1 → 13 ADP + 13 Phosphate + 13 H+ + PAS_chr4_0156_OG_M1_misf | endoplasmic reticulum | - | - | -
PAS_chr4_0156_ERAD2B: PAS chr4 0156 OG M1 ERAD2B | PAS_chr4_0156_OG_M1_misf → PAS_chr4_0156_OG_M1_misf_G1 | endoplasmic reticulum | - | - | -
PAS_chr4_0156_ERAD3B: PAS_chr4_0156_OG_M1_ER no real function3 | PAS_chr4_0156_OG_M1_misf_G1 → PAS_chr4_0156_OG_M1_misf_G2 | endoplasmic reticulum | - | - | -
PAS_chr4_0156_ERAD4B: PAS_chr4_0156_OG_M1_ER no real function4 | PAS_chr4_0156_OG_M1_misf_G2 → PAS_chr4_0156_OG_M1_misf_G3 | endoplasmic reticulum | - | - | -
PAS_chr4_0156_ERAD5B: PAS chr4 0156 OG M1 GPImisfoldII | PAS_chr4_0156_OG_M1_misf_G3 → PAS_chr4_0156_OG_M1_misf_G4 | endoplasmic reticulum | - | - | -
PAS_chr4_0156_ERADM_sec_Ubc6p_Ubc7p_Hrd1p_Hrd3p_Der1p_complex: PAS chr4 0156 OG M1 sec Ubc6p Ubc7p Hrd1p Hrd3p Der1p complex | PAS_chr4_0156_OG_M1_misf_G4 → PAS_chr4_0156_OG_M1_misf_G5 | endoplasmic reticulum | - | - | -
PAS_chr4_0156_ERADM2_sec_Ubc6p_Ubc7p_Doa10p_complex: PAS chr4 0156 OG M1 ERADM2 sec Ubc6p Ubc7p Doa10p complex | PAS_chr4_0156_OG_M1_misf_G4 → PAS_chr4_0156_OG_M1_misf_G5 | endoplasmic reticulum | - | - | -
PAS_chr4_0156_cycle_accumulation: PAS chr4 0156 OG M1 cycle accumulation | PAS_chr4_0156_OG_M1_misf → PAS_chr4_0156_OG_M1_misf2 | endoplasmic reticulum | - | - | -
PAS_chr4_0156_cycle_accumulation_sec_acc_Kar2p_complex: PAS chr4 0156 OG M1 cycle accumulation sec acc kar2p complex | 130 ATP + 130 H2O + PAS_chr4_0156_OG_M1_misf2 → 130 ADP + 130 Phosphate + 130 H+ + PAS_chr4_0156_OG_M1_misfolding_acc | endoplasmic reticulum | - | - | -
PAS_chr4_0156_COPII_TransM_ERGL1B_sec_Sec12p_Sar1p_Sec23p_Sec24p_Bet1p_Bos1p_complex: PAS_chr4_0156_OG_M1_COPII_TransM_ERGL1B_sec_Sec12p_Sar1p_Sec23p_Sec24p_Bet1p_Bos1p_complex Pre budding complex forming for soluble proteins | H2O + GTP + PAS_chr4_0156_OG_M1 → Phosphate + H+ + GDP + PAS_chr4_0156_OG_M1_COP_coated | endoplasmic reticulum | - | - | -
PAS_chr4_0156_COPII_TransM_ERGL1B_sec_Sec12p_Sar1p_Shl23p_Lst1p_Bet1p_Bos1p_complex: PAS_chr4_0156_OG_M1_COPII_TransM_ERGL1B_sec_Sec12p_Sar1p_Shl23p_Lst1p_Bet1p_Bos1p_complex Pre budding complex forming for soluble proteins | H2O + GTP + PAS_chr4_0156_OG_M1 → Phosphate + H+ + GDP + PAS_chr4_0156_OG_M1_COP_coated | endoplasmic reticulum | - | - | -
PAS_chr4_0225_folding_c: PAS_chr4_0225 folding into c | PAS_chr4_0225_peptide → PAS_chr4_0225_folding | cytoplasm | - | - | -
PAS_chr4_0225_misfold_c: PAS_chr4_0225 Misfolding | PAS_chr4_0225_folding → PAS_chr4_0225_misfolding | cytoplasm | - | - | -
PAS_chr4_0225_degradation_misfolding_c: PAS_chr4_0225 Misfolding | PAS_chr4_0225_misfolding → PAS_chr4_0225_subunit | cytoplasm | - | - | -
r_PAS_chr4_0225_subunit_degradation | 1179 H2O + 1179 ATP + PAS_chr4_0225_subunit → 1179 H+ + 1179 Phosphate + 25 L-Glutamine + 69 L-Glutamate + 1179 ADP + 17 L-Methionine + 95 L-Serine + 65 L-Alanine + 52 L-Aspartate + 34 Glycine + 49 L-Asparagine + 33 L-Arginine + 2 L-Tryptophan + 47 L-Phenylalanine + 57 L-Lysine + 25 L-Tyrosine + 50 L-Threonine + 11 L-Cysteine + 96 L-Leucine + 17 L-Histidine + 74 L-Valine + 29 L-Proline + 61 L-Isoleucine | cytoplasm | - | - | -
PAS_chr4_0261_co_translation_TC_sec_SRPC_complex: PAS_chr4_0261 signal peptide recognition | PAS_chr4_0261_peptide → PAS_chr4_0261_translocate_1 | cytoplasm | - | - | -
PAS_chr4_0261_co_translation_TC_sec_SRC_complex: PAS_chr4_0261 signal peptide recognition | PAS_chr4_0261_translocate_1 → PAS_chr4_0261_translocate_2 | cytoplasm | - | - | -
PAS_chr4_0261_co_translation_TC_sec_SEC61C_complex: Biding of PAS_chr4_0261-SRPC-SRC to the translocator SEC61C SRCPC and SRC dissociation | 2 H2O + 2 GTP + PAS_chr4_0261_translocate_2 → H+ + 2 Phosphate + 2 GDP + PAS_chr4_0261_translocate_3 | cytoplasm | - | - | -
PAS_chr4_0261_co_translation_TC_sec_SSH1C_complex: Biding of PAS_chr4_0261-SRPC-SRC to the translocator SEC61C alternative SRCPC and SRC dissociation | 2 H2O + 2 GTP + PAS_chr4_0261_translocate_2 → H+ + 2 Phosphate + 2 GDP + PAS_chr4_0261_translocate_3 | cytoplasm | - | - | -
PAS_chr4_0297_folding_c: PAS_chr4_0297 folding into c | PAS_chr4_0297_peptide → PAS_chr4_0297_folding | cytoplasm | - | - | -
PAS_chr4_0297_misfold_c: PAS_chr4_0297 Misfolding | PAS_chr4_0297_folding → PAS_chr4_0297_misfolding | cytoplasm | - | - | -
PAS_chr4_0297_degradation_misfolding_c: PAS_chr4_0297 Misfolding | PAS_chr4_0297_misfolding → PAS_chr4_0297_subunit | cytoplasm | - | - | -
r_PAS_chr4_0297_subunit_degradation | 743 H2O + 743 ATP + PAS_chr4_0297_subunit → 743 H+ + 743 Phosphate + 33 L-Glutamine + 37 L-Glutamate + 743 ADP + 8 L-Methionine + 59 L-Serine + 37 L-Alanine + 39 L-Aspartate + 27 Glycine + 35 L-Asparagine + 22 L-Arginine + 4 L-Tryptophan + 24 L-Phenylalanine + 42 L-Lysine + 10 L-Tyrosine + 28 L-Threonine + 4 L-Cysteine + 61 L-Leucine + 9 L-Histidine + 36 L-Valine + 27 L-Proline + 31 L-Isoleucine | cytoplasm | - | - | -
PAS_chr4_0322_folding_c: PAS_chr4_0322 folding into c | PAS_chr4_0322_peptide → PAS_chr4_0322_folding | cytoplasm | - | - | -
PAS_chr4_0322_misfold_c: PAS_chr4_0322 Misfolding | PAS_chr4_0322_folding → PAS_chr4_0322_misfolding | cytoplasm | - | - | -
PAS_chr4_0322_degradation_misfolding_c: PAS_chr4_0322 Misfolding | PAS_chr4_0322_misfolding → PAS_chr4_0322_subunit | cytoplasm | - | - | -
r_PAS_chr4_0322_subunit_degradation | 673 H2O + 673 ATP + PAS_chr4_0322_subunit → 673 H+ + 673 Phosphate + 36 L-Glutamine + 31 L-Glutamate + 673 ADP + 47 L-Methionine + 33 L-Serine + 37 L-Alanine + 26 L-Aspartate + 51 Glycine + 25 L-Asparagine + 20 L-Arginine + 21 L-Phenylalanine + 46 L-Lysine + 6 L-Tyrosine + 23 L-Threonine + 4 L-Cysteine + 34 L-Leucine + 3 L-Histidine + 31 L-Valine + 14 L-Proline + 31 L-Isoleucine | cytoplasm | - | - | -
PAS_chr4_0395_Post_translation_PSTA_sec_RAC_complex | PAS_chr4_0395_peptide → PAS_chr4_0395_translocate_1 | cytoplasm | - | - | -
PAS_chr4_0395_Post_translation_PSTA_sec_Ssa1_Ydj1_Snl1_complex | H2O + ATP + PAS_chr4_0395_translocate_1 → H+ + Phosphate + ADP + PAS_chr4_0395_translocate_2 | cytoplasm | - | - | -
PAS_chr4_0395_Post_translation_PSTA_sec_SEC61SEC63C_complex | PAS_chr4_0395_translocate_2 → PAS_chr4_0395_translocate_3 | cytoplasm | - | - | -
PAS_chr4_0395_OG_EROG_sec_Pmt2p_Pmt5p_Pmt1p_Pmt6p_Pmt4p_complex: PAS_chr4_0395_OG_EROG_Pmt2p_Pmt5p_Pmt1p_Pmt6p_Pmt4p_complex ER O-glycosylation | Dolichyl phosphate D-mannose + PAS_chr4_0395 → Dolichyl phosphate + PAS_chr4_0395_OG_M1 | endoplasmic reticulum | - | - | -
PAS_chr4_0395_ERNG_NG_sec_OSTC_complex: PAS_chr4_0395_OG_M1_ERNG_NG_OSTC_complex ER N-glycosylation | (Glc)3(GlcNAc)2(Man)9(PP-Dol)1 + PAS_chr4_0395_OG_M1 → Dolichyl phosphate + PAS_chr4_0395_OG_M1_G3M9 | endoplasmic reticulum | - | - | -
PAS_chr4_0395_ERNG_FLI_NG_sec_Cwh41p_complex: PAS_chr4_0395_OG_M1_ERNG_FLI_NG_Cwh41p_complex ER Glycan trimming I | H2O + PAS_chr4_0395_OG_M1_G3M9 → D-Glucose + PAS_chr4_0395_OG_M1_G2M9 | endoplasmic reticulum | - | - | -
PAS_chr4_0395_ERNG_FLII_NG_sec_Rot2p_complex: PAS_chr4_0395_OG_M1_ERNG_FLII_NG_Rot2p_complex ER Glycan trimming II | H2O + PAS_chr4_0395_OG_M1_G2M9 → D-Glucose + PAS_chr4_0395_OG_M1_G1M9 | endoplasmic reticulum | - | - | -
PAS_chr4_0395_ERNG_FLIII_NG_sec_Rot2p_complex: PAS_chr4_0395_OG_M1_ERNG_FLIII_NG_Rot2p_complex ER Glycan trimming III | H2O + PAS_chr4_0395_OG_M1_G1M9 → D-Glucose + PAS_chr4_0395_OG_M1_M9 | endoplasmic reticulum | - | - | -
PAS_chr4_0395_ERNG_FLIV_NG_sec_Mns1p_complex: PAS_chr4_0395_OG_M1_ERNG_FLIV_NG_Mns1p_complex ER demanosylation I | H2O + PAS_chr4_0395_OG_M1_M9 → D-Mannose + PAS_chr4_0395_OG_M1_M8 | endoplasmic reticulum | - | - | -
PAS_chr4_0395_COPII_TransM_ERGL1B_sec_Sec12p_Sar1p_Sec23p_Sec24p_Bet1p_Bos1p_complex: PAS_chr4_0395_OG_M1_M8_COPII_TransM_ERGL1B_sec_Sec12p_Sar1p_Sec23p_Sec24p_Bet1p_Bos1p_complex Pre budding complex forming for soluble proteins | H2O + GTP + PAS_chr4_0395_OG_M1_M8 → Phosphate + H+ + GDP + PAS_chr4_0395_OG_M1_M8_COP_coated | endoplasmic reticulum | - | - | -
PAS_chr4_0395_COPII_TransM_ERGL1B_sec_Sec12p_Sar1p_Shl23p_Lst1p_Bet1p_Bos1p_complex: PAS_chr4_0395_OG_M1_M8_COPII_TransM_ERGL1B_sec_Sec12p_Sar1p_Shl23p_Lst1p_Bet1p_Bos1p_complex Pre budding complex forming for soluble proteins | H2O + GTP + PAS_chr4_0395_OG_M1_M8 → Phosphate + H+ + GDP + PAS_chr4_0395_OG_M1_M8_COP_coated | endoplasmic reticulum | - | - | -
PAS_chr4_0395_misfold_ERAD_sec_Kar2p_complex: PAS chr4 0395 OG M1 M9 ERAD misfold sec Kar2p complex | 17 ATP + 17 H2O + PAS_chr4_0395_OG_M1_M9 → 17 ADP + 17 Phosphate + 17 H+ + PAS_chr4_0395_OG_M1_M9_misf | endoplasmic reticulum | - | - | -
PAS_chr4_0395_ERAD2B: PAS chr4 0395 OG M1 M9 ERAD2B | PAS_chr4_0395_OG_M1_M9_misf → PAS_chr4_0395_OG_M1_M9_misf_G1 | endoplasmic reticulum | - | - | -
PAS_chr4_0395_ERAD3A_sec_Mns1p_complex: PAS_chr4_0395_OG_M1_M9_ER demanosylation_s_ERAD3A_sec_Mns1p_complex | H2O + PAS_chr4_0395_OG_M1_M9_misf_G1 → D-Mannose + PAS_chr4_0395_OG_M1_M9_misf_G2 | endoplasmic reticulum | - | - | -
PAS_chr4_0395_ERAD4A_sec_Mnl1p_Pdi1p_complex: PAS_chr4_0395_OG_M1_M9_ERNG_FL_NG_Htm1p_Pdi1P complex ER demanosylation | H2O + PAS_chr4_0395_OG_M1_M9_misf_G2 → D-Mannose + PAS_chr4_0395_OG_M1_M9_misf_G3 | endoplasmic reticulum | - | - | -
PAS_chr4_0395_ERAD5B: PAS chr4 0395 OG M1 M9 GPImisfoldII | PAS_chr4_0395_OG_M1_M9_misf_G3 → PAS_chr4_0395_OG_M1_M9_misf_G4 | endoplasmic reticulum | - | - | -
PAS_chr4_0395_ERADM_sec_Ubc6p_Ubc7p_Hrd1p_Hrd3p_Der1p_complex: PAS chr4 0395 OG M1 M9 sec Ubc6p Ubc7p Hrd1p Hrd3p Der1p complex | PAS_chr4_0395_OG_M1_M9_misf_G4 → PAS_chr4_0395_OG_M1_M9_misf_G5 | endoplasmic reticulum | - | - | -
PAS_chr4_0395_ERADM2_sec_Ubc6p_Ubc7p_Doa10p_complex: PAS chr4 0395 OG M1 M9 ERADM2 sec Ubc6p Ubc7p Doa10p complex | PAS_chr4_0395_OG_M1_M9_misf_G4 → PAS_chr4_0395_OG_M1_M9_misf_G5 | endoplasmic reticulum | - | - | -
PAS_chr4_0395_cycle_accumulation: PAS chr4 0395 OG M1 M9 cycle accumulation | PAS_chr4_0395_OG_M1_M9_misf → PAS_chr4_0395_OG_M1_M9_misf2 | endoplasmic reticulum | - | - | -
PAS_chr4_0395_cycle_accumulation_sec_acc_Kar2p_complex: PAS chr4 0395 OG M1 M9 cycle accumulation sec acc kar2p complex | 170 ATP + 170 H2O + PAS_chr4_0395_OG_M1_M9_misf2 → 170 ADP + 170 Phosphate + 170 H+ + PAS_chr4_0395_OG_M1_M9_misfolding_acc | endoplasmic reticulum | - | - | -
PAS_chr4_0403_co_translation_TC_sec_SRPC_complex: PAS_chr4_0403 signal peptide recognition | PAS_chr4_0403_peptide → PAS_chr4_0403_translocate_1 | cytoplasm | - | - | -
PAS_chr4_0403_co_translation_TC_sec_SRC_complex: PAS_chr4_0403 signal peptide recognition | PAS_chr4_0403_translocate_1 → PAS_chr4_0403_translocate_2 | cytoplasm | - | - | -
PAS_chr4_0403_co_translation_TC_sec_SEC61C_complex: Biding of PAS_chr4_0403-SRPC-SRC to the translocator SEC61C SRCPC and SRC dissociation | 2 H2O + 2 GTP + PAS_chr4_0403_translocate_2 → H+ + 2 Phosphate + 2 GDP + PAS_chr4_0403_translocate_3 | cytoplasm | - | - | -
PAS_chr4_0403_co_translation_TC_sec_SSH1C_complex: Biding of PAS_chr4_0403-SRPC-SRC to the translocator SEC61C alternative SRCPC and SRC dissociation | 2 H2O + 2 GTP + PAS_chr4_0403_translocate_2 → H+ + 2 Phosphate + 2 GDP + PAS_chr4_0403_translocate_3 | cytoplasm | - | - | -
PAS_chr4_0484_folding_c: PAS_chr4_0484 folding into c | PAS_chr4_0484_peptide → PAS_chr4_0484_folding | cytoplasm | - | - | -
PAS_chr4_0484_misfold_c: PAS_chr4_0484 Misfolding | PAS_chr4_0484_folding → PAS_chr4_0484_misfolding | cytoplasm | - | - | -
PAS_chr4_0484_degradation_misfolding_c: PAS_chr4_0484 Misfolding | PAS_chr4_0484_misfolding → PAS_chr4_0484_subunit | cytoplasm | - | - | -
r_PAS_chr4_0484_subunit_degradation | 1159 H2O + 1159 ATP + PAS_chr4_0484_subunit → 1159 H+ + 1159 Phosphate + 48 L-Glutamine + 34 L-Glutamate + 1159 ADP + 22 L-Methionine + 95 L-Serine + 51 L-Alanine + 50 L-Aspartate + 52 Glycine + 35 L-Asparagine + 40 L-Arginine + 3 L-Tryptophan + 40 L-Phenylalanine + 41 L-Lysine + 29 L-Tyrosine + 51 L-Threonine + 12 L-Cysteine + 100 L-Leucine + 22 L-Histidine + 62 L-Valine + 57 L-Proline + 49 L-Isoleucine | cytoplasm | - | - | -
PAS_chr4_0552_folding_c: PAS_chr4_0552 folding into c | PAS_chr4_0552_peptide → PAS_chr4_0552_folding | cytoplasm | - | - | -
PAS_chr4_0552_misfold_c: PAS_chr4_0552 Misfolding | PAS_chr4_0552_folding → PAS_chr4_0552_misfolding | cytoplasm | - | - | -
PAS_chr4_0552_degradation_misfolding_c: PAS_chr4_0552 Misfolding | PAS_chr4_0552_misfolding → PAS_chr4_0552_subunit | cytoplasm | - | - | -
r_PAS_chr4_0552_subunit_degradation | 838 H2O + 838 ATP + PAS_chr4_0552_subunit → 838 H+ + 838 Phosphate + 22 L-Glutamine + 54 L-Glutamate + 838 ADP + 10 L-Methionine + 37 L-Serine + 70 L-Alanine + 46 L-Aspartate + 52 Glycine + 33 L-Asparagine + 26 L-Arginine + L-Tryptophan + 30 L-Phenylalanine + 50 L-Lysine + 10 L-Tyrosine + 47 L-Threonine + 3 L-Cysteine + 46 L-Leucine + 4 L-Histidine + 40 L-Valine + 26 L-Proline + 39 L-Isoleucine | cytoplasm | - | - | -
PAS_chr4_0600_folding_c: PAS_chr4_0600 folding into c | PAS_chr4_0600_peptide → PAS_chr4_0600_folding | cytoplasm | - | - | -
PAS_chr4_0600_misfold_c: PAS_chr4_0600 Misfolding | PAS_chr4_0600_folding → PAS_chr4_0600_misfolding | cytoplasm | - | - | -
PAS_chr4_0600_degradation_misfolding_c: PAS_chr4_0600 Misfolding | PAS_chr4_0600_misfolding → PAS_chr4_0600_subunit | cytoplasm | - | - | -
r_PAS_chr4_0600_subunit_degradation | 1016 H2O + 1016 ATP + PAS_chr4_0600_subunit → 1016 H+ + 1016 Phosphate + 31 L-Glutamine + 42 L-Glutamate + 1016 ADP + 14 L-Methionine + 71 L-Serine + 54 L-Alanine + 43 L-Aspartate + 40 Glycine + 40 L-Asparagine + 35 L-Arginine + 7 L-Tryptophan + 35 L-Phenylalanine + 36 L-Lysine + 36 L-Tyrosine + 61 L-Threonine + 17 L-Cysteine + 72 L-Leucine + 13 L-Histidine + 51 L-Valine + 41 L-Proline + 44 L-Isoleucine | cytoplasm | - | - | -
PAS_chr4_0606_Post_translation_PSTA_sec_RAC_complex | PAS_chr4_0606_peptide → PAS_chr4_0606_translocate_1 | cytoplasm | - | - | -
PAS_chr4_0606_Post_translation_PSTA_sec_Ssa1_Ydj1_Snl1_complex | H2O + ATP + PAS_chr4_0606_translocate_1 → H+ + Phosphate + ADP + PAS_chr4_0606_translocate_2 | cytoplasm | - | - | -
PAS_chr4_0606_Post_translation_PSTA_sec_SEC61SEC63C_complex | PAS_chr4_0606_translocate_2 → PAS_chr4_0606_translocate_3 | cytoplasm | - | - | -
PAS_chr4_0606_OG_EROG_sec_Pmt2p_Pmt5p_Pmt1p_Pmt6p_Pmt4p_complex: PAS_chr4_0606_OG_EROG_Pmt2p_Pmt5p_Pmt1p_Pmt6p_Pmt4p_complex ER O-glycosylation | Dolichyl phosphate D-mannose + PAS_chr4_0606 → Dolichyl phosphate + PAS_chr4_0606_OG_M1 | endoplasmic reticulum | - | - | -
PAS_chr4_0606_misfold_ERAD_sec_Kar2p_complex: PAS chr4 0606 OG M1 ERAD misfold sec Kar2p complex | 26 ATP + 26 H2O + PAS_chr4_0606_OG_M1 → 26 ADP + 26 Phosphate + 26 H+ + PAS_chr4_0606_OG_M1_misf | endoplasmic reticulum | - | - | -
PAS_chr4_0606_ERAD2B: PAS chr4 0606 OG M1 ERAD2B | PAS_chr4_0606_OG_M1_misf → PAS_chr4_0606_OG_M1_misf_G1 | endoplasmic reticulum | - | - | -
PAS_chr4_0606_ERAD3B: PAS_chr4_0606_OG_M1_ER no real function3 | PAS_chr4_0606_OG_M1_misf_G1 → PAS_chr4_0606_OG_M1_misf_G2 | endoplasmic reticulum | - | - | -
PAS_chr4_0606_ERAD4B: PAS_chr4_0606_OG_M1_ER no real function4 | PAS_chr4_0606_OG_M1_misf_G2 → PAS_chr4_0606_OG_M1_misf_G3 | endoplasmic reticulum | - | - | -
PAS_chr4_0606_ERAD5B: PAS chr4 0606 OG M1 GPImisfoldII | PAS_chr4_0606_OG_M1_misf_G3 → PAS_chr4_0606_OG_M1_misf_G4 | endoplasmic reticulum | - | - | -
PAS_chr4_0606_ERADM_sec_Ubc6p_Ubc7p_Hrd1p_Hrd3p_Der1p_complex: PAS chr4 0606 OG M1 sec Ubc6p Ubc7p Hrd1p Hrd3p Der1p complex | PAS_chr4_0606_OG_M1_misf_G4 → PAS_chr4_0606_OG_M1_misf_G5 | endoplasmic reticulum | - | - | -
PAS_chr4_0606_ERADM2_sec_Ubc6p_Ubc7p_Doa10p_complex: PAS chr4 0606 OG M1 ERADM2 sec Ubc6p Ubc7p Doa10p complex | PAS_chr4_0606_OG_M1_misf_G4 → PAS_chr4_0606_OG_M1_misf_G5 | endoplasmic reticulum | - | - | -
PAS_chr4_0606_cycle_accumulation: PAS chr4 0606 OG M1 cycle accumulation | PAS_chr4_0606_OG_M1_misf → PAS_chr4_0606_OG_M1_misf2 | endoplasmic reticulum | - | - | -
PAS_chr4_0606_cycle_accumulation_sec_acc_Kar2p_complex: PAS chr4 0606 OG M1 cycle accumulation sec acc kar2p complex | 260 ATP + 260 H2O + PAS_chr4_0606_OG_M1_misf2 → 260 ADP + 260 Phosphate + 260 H+ + PAS_chr4_0606_OG_M1_misfolding_acc | endoplasmic reticulum | - | - | -
PAS_chr4_0606_COPII_TransM_ERGL1B_sec_Sec12p_Sar1p_Sec23p_Sec24p_Bet1p_Bos1p_complex: PAS_chr4_0606_OG_M1_COPII_TransM_ERGL1B_sec_Sec12p_Sar1p_Sec23p_Sec24p_Bet1p_Bos1p_complex Pre budding complex forming for soluble proteins | H2O + GTP + PAS_chr4_0606_OG_M1 → Phosphate + H+ + GDP + PAS_chr4_0606_OG_M1_COP_coated | endoplasmic reticulum | - | - | -
PAS_chr4_0606_COPII_TransM_ERGL1B_sec_Sec12p_Sar1p_Shl23p_Lst1p_Bet1p_Bos1p_complex: PAS_chr4_0606_OG_M1_COPII_TransM_ERGL1B_sec_Sec12p_Sar1p_Shl23p_Lst1p_Bet1p_Bos1p_complex Pre budding complex forming for soluble proteins | H2O + GTP + PAS_chr4_0606_OG_M1 → Phosphate + H+ + GDP + PAS_chr4_0606_OG_M1_COP_coated | endoplasmic reticulum | - | - | -
PAS_chr4_0650_folding_c: PAS_chr4_0650 folding into c | PAS_chr4_0650_peptide → PAS_chr4_0650_folding | cytoplasm | - | - | -
PAS_chr4_0650_misfold_c: PAS_chr4_0650 Misfolding | PAS_chr4_0650_folding → PAS_chr4_0650_misfolding | cytoplasm | - | - | -
PAS_chr4_0650_degradation_misfolding_c: PAS_chr4_0650 Misfolding | PAS_chr4_0650_misfolding → PAS_chr4_0650_subunit | cytoplasm | - | - | -
r_PAS_chr4_0650_subunit_degradation | 196 H2O + 196 ATP + PAS_chr4_0650_subunit → 196 H+ + 196 Phosphate + 5 L-Glutamine + 12 L-Glutamate + 196 ADP + 2 L-Methionine + 19 L-Serine + 6 L-Alanine + 6 L-Aspartate + 7 Glycine + 7 L-Asparagine + 8 L-Arginine + 3 L-Tryptophan + 4 L-Phenylalanine + 21 L-Lysine + 2 L-Tyrosine + 12 L-Threonine + 10 L-Leucine + 3 L-Histidine + 9 L-Valine + 5 L-Proline + 11 L-Isoleucine | cytoplasm | - | - | -
PAS_chr4_0695_folding_c: PAS_chr4_0695 folding into c | PAS_chr4_0695_peptide → PAS_chr4_0695_folding | cytoplasm | - | - | -
PAS_chr4_0695_misfold_c: PAS_chr4_0695 Misfolding | PAS_chr4_0695_folding → PAS_chr4_0695_misfolding | cytoplasm | - | - | -
PAS_chr4_0695_degradation_misfolding_c: PAS_chr4_0695 Misfolding | PAS_chr4_0695_misfolding → PAS_chr4_0695_subunit | cytoplasm | - | - | -
r_PAS_chr4_0695_subunit_degradation | 807 H2O + 807 ATP + PAS_chr4_0695_subunit → 807 H+ + 807 Phosphate + 24 L-Glutamine + 42 L-Glutamate + 807 ADP + 14 L-Methionine + 51 L-Serine + 22 L-Alanine + 41 L-Aspartate + 19 Glycine + 49 L-Asparagine + 29 L-Arginine + 4 L-Tryptophan + 31 L-Phenylalanine + 53 L-Lysine + 25 L-Tyrosine + 35 L-Threonine + 8 L-Cysteine + 63 L-Leucine + 9 L-Histidine + 28 L-Valine + 18 L-Proline + 57 L-Isoleucine | cytoplasm | - | - | -
PAS_chr4_0746_folding_c: PAS_chr4_0746 folding into c | PAS_chr4_0746_peptide → PAS_chr4_0746_folding | cytoplasm | - | - | -
PAS_chr4_0746_misfold_c: PAS_chr4_0746 Misfolding | PAS_chr4_0746_folding → PAS_chr4_0746_misfolding | cytoplasm | - | - | -
PAS_chr4_0746_degradation_misfolding_c: PAS_chr4_0746 Misfolding | PAS_chr4_0746_misfolding → PAS_chr4_0746_subunit | cytoplasm | - | - | -
r_PAS_chr4_0746_subunit_degradation | 885 H2O + 885 ATP + PAS_chr4_0746_subunit → 885 H+ + 885 Phosphate + 31 L-Glutamine + 38 L-Glutamate + 885 ADP + 9 L-Methionine + 97 L-Serine + 43 L-Alanine + 36 L-Aspartate + 18 Glycine + 62 L-Asparagine + 26 L-Arginine + 7 L-Tryptophan + 22 L-Phenylalanine + 59 L-Lysine + 12 L-Tyrosine + 37 L-Threonine + 4 L-Cysteine + 60 L-Leucine + 13 L-Histidine + 36 L-Valine + 42 L-Proline + 30 L-Isoleucine | cytoplasm | - | - | -
PAS_chr4_0775_Post_translation_PSTA_sec_RAC_complex | PAS_chr4_0775_peptide → PAS_chr4_0775_translocate_1 | cytoplasm | - | - | -
PAS_chr4_0775_Post_translation_PSTA_sec_Ssa1_Ydj1_Snl1_complex | H2O + ATP + PAS_chr4_0775_translocate_1 → H+ + Phosphate + ADP + PAS_chr4_0775_translocate_2 | cytoplasm | - | - | -
PAS_chr4_0775_Post_translation_PSTA_sec_SEC61SEC63C_complex | PAS_chr4_0775_translocate_2 → PAS_chr4_0775_translocate_3 | cytoplasm | - | - | -
PAS_chr4_0798_folding_c: PAS_chr4_0798 folding into c | PAS_chr4_0798_peptide → PAS_chr4_0798_folding | cytoplasm | - | - | -
PAS_chr4_0798_misfold_c: PAS_chr4_0798 Misfolding | PAS_chr4_0798_folding → PAS_chr4_0798_misfolding | cytoplasm | - | - | -
PAS_chr4_0798_degradation_misfolding_c: PAS_chr4_0798 Misfolding | PAS_chr4_0798_misfolding → PAS_chr4_0798_subunit | cytoplasm | - | - | -
r_PAS_chr4_0798_subunit_degradation | 1232 H2O + 1232 ATP + PAS_chr4_0798_subunit → 1232 H+ + 1232 Phosphate + 35 L-Glutamine + 76 L-Glutamate + 1232 ADP + 16 L-Methionine + 71 L-Serine + 75 L-Alanine + 58 L-Aspartate + 39 Glycine + 49 L-Asparagine + 38 L-Arginine + 5 L-Tryptophan + 37 L-Phenylalanine + 73 L-Lysine + 26 L-Tyrosine + 50 L-Threonine + 10 L-Cysteine + 115 L-Leucine + 16 L-Histidine + 65 L-Valine + 22 L-Proline + 73 L-Isoleucine | cytoplasm | - | - | -
PAS_chr4_0844_Post_translation_PSTA_sec_RAC_complex | PAS_chr4_0844_peptide → PAS_chr4_0844_translocate_1 | cytoplasm | - | - | -
PAS_chr4_0844_Post_translation_PSTA_sec_Ssa1_Ydj1_Snl1_complex | H2O + ATP + PAS_chr4_0844_translocate_1 → H+ + Phosphate + ADP + PAS_chr4_0844_translocate_2 | cytoplasm | - | - | -
PAS_chr4_0844_Post_translation_PSTA_sec_SEC61SEC63C_complex | PAS_chr4_0844_translocate_2 → PAS_chr4_0844_translocate_3 | cytoplasm | - | - | -
PAS_chr4_0852_folding_c: PAS_chr4_0852 folding into c | PAS_chr4_0852_peptide → PAS_chr4_0852_folding | cytoplasm | - | - | -
PAS_chr4_0852_misfold_c: PAS_chr4_0852 Misfolding | PAS_chr4_0852_folding → PAS_chr4_0852_misfolding | cytoplasm | - | - | -
PAS_chr4_0852_degradation_misfolding_c: PAS_chr4_0852 Misfolding | PAS_chr4_0852_misfolding → PAS_chr4_0852_subunit | cytoplasm | - | - | -
r_PAS_chr4_0852_subunit_degradation | 590 H2O + 590 ATP + PAS_chr4_0852_subunit → 590 H+ + 590 Phosphate + 17 L-Glutamine + 25 L-Glutamate + 590 ADP + 11 L-Methionine + 30 L-Serine + 14 L-Alanine + 28 L-Aspartate + 20 Glycine + 25 L-Asparagine + 22 L-Arginine + 3 L-Tryptophan + 20 L-Phenylalanine + 39 L-Lysine + 20 L-Tyrosine + 24 L-Threonine + 4 L-Cysteine + 54 L-Leucine + 5 L-Histidine + 30 L-Valine + 24 L-Proline + 40 L-Isoleucine | cytoplasm | - | - | -
r_AT250_GQ_6800866_peptide_translation | 678 H2O + 339 ATP + 339 GTP + 11 L-Tyrosyl-tRNA(Tyr) + 7 L-Alanyl-tRNA(Ala) + 11 L-Arginyl-tRNA(Arg) + 11 L-Asparaginyl-tRNA(Asn) + 2 L-Cysteinyl-tRNA(Cys) + 10 L-Glutaminyl-tRNA(Gln) + 5 Glycyl-tRNA(Gly) + 2 L-Histidyl-tRNA(His) + 15 L-Isoleucyl-tRNA(Ile) + 16 L-Leucyl-tRNA(Leu) + 10 L-Lysine-tRNA (Lys) + 8 L-Methionyl-tRNA (Met) + 11 L-Phenylalanyl-tRNA(Phe) + 8 L-Prolyl-tRNA(Pro) + 9 L-Seryl-tRNA(Ser) + 8 L-Threonyl-tRNA(Thr) + 2 L-Tryptophanyl-tRNA(Trp) + 7 L-Valyl-tRNA(Val) + 10 L-Aspartyl-tRNA(Asp) + 6 L-Glutamyl-tRNA(Glu) → 678 H+ + 678 Phosphate + 339 ADP + 339 GDP + 11 tRNA(Tyr) + 7 tRNA(Ala) + 11 tRNA(Arg) + 11 tRNA(Asn) + 2 tRNA(Cys) + 10 tRNA(Gln) + 5 tRNA(Gly) + 2 tRNA(His) + 15 tRNA(Ile) + 16 tRNA(Leu) + 10 tRNA(Lys) + 8 tRNA(Met) + 11 tRNA(Phe) + 8 tRNA(Pro) + 9 tRNA(Ser) + 8 tRNA(Thr) + 2 tRNA(Trp) + 7 tRNA(Val) + 10 tRNA(Asp) + 6 tRNA (Glu) + AT250_GQ_6800866_peptide | cytoplasm | - | - | -
r_AT250_GQ_6801396_peptide_translation | 2286 H2O + 1143 ATP + 1143 GTP + 21 L-Tyrosyl-tRNA(Tyr) + 26 L-Alanyl-tRNA(Ala) + 18 L-Arginyl-tRNA(Arg) + 24 L-Asparaginyl-tRNA(Asn) + 13 L-Cysteinyl-tRNA(Cys) + 30 L-Glutaminyl-tRNA(Gln) + 34 Glycyl-tRNA(Gly) + 16 L-Histidyl-tRNA(His) + 32 L-Isoleucyl-tRNA(Ile) + 54 L-Leucyl-tRNA(Leu) + 38 L-Lysine-tRNA (Lys) + 7 L-Methionyl-tRNA (Met) + 26 L-Phenylalanyl-tRNA(Phe) + 26 L-Prolyl-tRNA(Pro) + 62 L-Seryl-tRNA(Ser) + 32 L-Threonyl-tRNA(Thr) + 6 L-Tryptophanyl-tRNA(Trp) + 36 L-Valyl-tRNA(Val) + 31 L-Aspartyl-tRNA(Asp) + 39 L-Glutamyl-tRNA(Glu) → 2286 H+ + 2286 Phosphate + 1143 ADP + 1143 GDP + 21 tRNA(Tyr) + 26 tRNA(Ala) + 18 tRNA(Arg) + 24 tRNA(Asn) + 13 tRNA(Cys) + 30 tRNA(Gln) + 34 tRNA(Gly) + 16 tRNA(His) + 32 tRNA(Ile) + 54 tRNA(Leu) + 38 tRNA(Lys) + 7 tRNA(Met) + 26 tRNA(Phe) + 26 tRNA(Pro) + 62 tRNA(Ser) + 32 tRNA(Thr) + 6 tRNA(Trp) + 36 tRNA(Val) + 31 tRNA(Asp) + 39 tRNA (Glu) + AT250_GQ_6801396_peptide | cytoplasm | - | - | -
r_AT250_GQ_6804378_peptide_translation | 10206 H2O + 5103 ATP + 5103 GTP + 65 L-Tyrosyl-tRNA(Tyr) + 179 L-Alanyl-tRNA(Ala) + 85 L-Arginyl-tRNA(Arg) + 182 L-Asparaginyl-tRNA(Asn) + 2 L-Cysteinyl-tRNA(Cys) + 253 L-Glutaminyl-tRNA(Gln) + 112 Glycyl-tRNA(Gly) + 76 L-Histidyl-tRNA(His) + 91 L-Isoleucyl-tRNA(Ile) + 148 L-Leucyl-tRNA(Leu) + 115 L-Lysine-tRNA (Lys) + 30 L-Methionyl-tRNA (Met) + 67 L-Phenylalanyl-tRNA(Phe) + 259 L-Prolyl-tRNA(Pro) + 274 L-Seryl-tRNA(Ser) + 157 L-Threonyl-tRNA(Thr) + 22 L-Tryptophanyl-tRNA(Trp) + 150 L-Valyl-tRNA(Val) + 135 L-Aspartyl-tRNA(Asp) + 149 L-Glutamyl-tRNA(Glu) → 10206 H+ + 10206 Phosphate + 5103 ADP + 5103 GDP + 65 tRNA(Tyr) + 179 tRNA(Ala) + 85 tRNA(Arg) + 182 tRNA(Asn) + 2 tRNA(Cys) + 253 tRNA(Gln) + 112 tRNA(Gly) + 76 tRNA(His) + 91 tRNA(Ile) + 148 tRNA(Leu) + 115 tRNA(Lys) + 30 tRNA(Met) + 67 tRNA(Phe) + 259 tRNA(Pro) + 274 tRNA(Ser) + 157 tRNA(Thr) + 22 tRNA(Trp) + 150 tRNA(Val) + 135 tRNA(Asp) + 149 tRNA (Glu) + AT250_GQ_6804378_peptide | cytoplasm | - | - | -
r_AT250_GQ_6805290_peptide_translation | 3374 H2O + 1687 ATP + 1687 GTP + 31 L-Tyrosyl-tRNA(Tyr) + 37 L-Alanyl-tRNA(Ala) + 18 L-Arginyl-tRNA(Arg) + 54 L-Asparaginyl-tRNA(Asn) + 13 L-Cysteinyl-tRNA(Cys) + 30 L-Glutaminyl-tRNA(Gln) + 45 Glycyl-tRNA(Gly) + 21 L-Histidyl-tRNA(His) + 57 L-Isoleucyl-tRNA(Ile) + 124 L-Leucyl-tRNA(Leu) + 39 L-Lysine-tRNA (Lys) + 18 L-Methionyl-tRNA (Met) + 67 L-Phenylalanyl-tRNA(Phe) + 27 L-Prolyl-tRNA(Pro) + 86 L-Seryl-tRNA(Ser) + 40 L-Threonyl-tRNA(Thr) + 14 L-Tryptophanyl-tRNA(Trp) + 51 L-Valyl-tRNA(Val) + 39 L-Aspartyl-tRNA(Asp) + 32 L-Glutamyl-tRNA(Glu) → 3374 H+ + 3374 Phosphate + 1687 ADP + 1687 GDP + 31 tRNA(Tyr) + 37 tRNA(Ala) + 18 tRNA(Arg) + 54 tRNA(Asn) + 13 tRNA(Cys) + 30 tRNA(Gln) + 45 tRNA(Gly) + 21 tRNA(His) + 57 tRNA(Ile) + 124 tRNA(Leu) + 39 tRNA(Lys) + 18 tRNA(Met) + 67 tRNA(Phe) + 27 tRNA(Pro) + 86 tRNA(Ser) + 40 tRNA(Thr) + 14 tRNA(Trp) + 51 tRNA(Val) + 39 tRNA(Asp) + 32 tRNA (Glu) + AT250_GQ_6805290_peptide | cytoplasm | - | - | -
r_PAS_FragB_0027_peptide_translation | 3606 H2O + 1803 ATP + 1803 GTP + 26 L-Tyrosyl-tRNA(Tyr) + 40 L-Alanyl-tRNA(Ala) + 32 L-Arginyl-tRNA(Arg) + 43 L-Asparaginyl-tRNA(Asn) + 11 L-Cysteinyl-tRNA(Cys) + 31 L-Glutaminyl-tRNA(Gln) + 34 Glycyl-tRNA(Gly) + 11 L-Histidyl-tRNA(His) + 61 L-Isoleucyl-tRNA(Ile) + 111 L-Leucyl-tRNA(Leu) + 78 L-Lysine-tRNA (Lys) + 24 L-Methionyl-tRNA (Met) + 38 L-Phenylalanyl-tRNA(Phe) + 32 L-Prolyl-tRNA(Pro) + 86 L-Seryl-tRNA(Ser) + 40 L-Threonyl-tRNA(Thr) + 7 L-Tryptophanyl-tRNA(Trp) + 56 L-Valyl-tRNA(Val) + 64 L-Aspartyl-tRNA(Asp) + 76 L-Glutamyl-tRNA(Glu) → 3606 H+ + 3606 Phosphate + 1803 ADP + 1803 GDP + 26 tRNA(Tyr) + 40 tRNA(Ala) + 32 tRNA(Arg) + 43 tRNA(Asn) + 11 tRNA(Cys) + 31 tRNA(Gln) + 34 tRNA(Gly) + 11 tRNA(His) + 61 tRNA(Ile) + 111 tRNA(Leu) + 78 tRNA(Lys) + 24 tRNA(Met) + 38 tRNA(Phe) + 32 tRNA(Pro) + 86 tRNA(Ser) + 40 tRNA(Thr) + 7 tRNA(Trp) + 56 tRNA(Val) + 64 tRNA(Asp) + 76 tRNA (Glu) + PAS_FragB_0027_peptide | cytoplasm | - | - | -
r_PAS_FragB_0049_peptide_translation | 2994 H2O + 1497 ATP + 1497 GTP + 35 L-Tyrosyl-tRNA(Tyr) + 41 L-Alanyl-tRNA(Ala) + 33 L-Arginyl-tRNA(Arg) + 35 L-Asparaginyl-tRNA(Asn) + 9 L-Cysteinyl-tRNA(Cys) + 50 L-Glutaminyl-tRNA(Gln) + 25 Glycyl-tRNA(Gly) + 25 L-Histidyl-tRNA(His) + 41 L-Isoleucyl-tRNA(Ile) + 51 L-Leucyl-tRNA(Leu) + 39 L-Lysine-tRNA (Lys) + 12 L-Methionyl-tRNA (Met) + 17 L-Phenylalanyl-tRNA(Phe) + 76 L-Prolyl-tRNA(Pro) + 82 L-Seryl-tRNA(Ser) + 37 L-Threonyl-tRNA(Thr) + 4 L-Tryptophanyl-tRNA(Trp) + 39 L-Valyl-tRNA(Val) + 47 L-Aspartyl-tRNA(Asp) + 50 L-Glutamyl-tRNA(Glu) → 2994 H+ + 2994 Phosphate + 1497 ADP + 1497 GDP + 35 tRNA(Tyr) + 41 tRNA(Ala) + 33 tRNA(Arg) + 35 tRNA(Asn) + 9 tRNA(Cys) + 50 tRNA(Gln) + 25 tRNA(Gly) + 25 tRNA(His) + 41 tRNA(Ile) + 51 tRNA(Leu) + 39 tRNA(Lys) + 12 tRNA(Met) + 17 tRNA(Phe) + 76 tRNA(Pro) + 82 tRNA(Ser) + 37 tRNA(Thr) + 4 tRNA(Trp) + 39 tRNA(Val) + 47 tRNA(Asp) + 50 tRNA (Glu) + PAS_FragB_0049_peptide | cytoplasm | - | - | -
r_PAS_FragB_0071_peptide_translation | 2358 H2O + 1179 ATP + 1179 GTP + 17 L-Tyrosyl-tRNA(Tyr) + 46 L-Alanyl-tRNA(Ala) + 24 L-Arginyl-tRNA(Arg) + 24 L-Asparaginyl-tRNA(Asn) + 6 L-Cysteinyl-tRNA(Cys) + 16 L-Glutaminyl-tRNA(Gln) + 36 Glycyl-tRNA(Gly) + 15 L-Histidyl-tRNA(His) + 45 L-Isoleucyl-tRNA(Ile) + 73 L-Leucyl-tRNA(Leu) + 18 L-Lysine-tRNA (Lys) + 12 L-Methionyl-tRNA (Met) + 39 L-Phenylalanyl-tRNA(Phe) + 19 L-Prolyl-tRNA(Pro) + 56 L-Seryl-tRNA(Ser) + 34 L-Threonyl-tRNA(Thr) + 15 L-Tryptophanyl-tRNA(Trp) + 44 L-Valyl-tRNA(Val) + 18 L-Aspartyl-tRNA(Asp) + 32 L-Glutamyl-tRNA(Glu) → 2358 H+ + 2358 Phosphate + 1179 ADP + 1179 GDP + 17 tRNA(Tyr) + 46 tRNA(Ala) + 24 tRNA(Arg) + 24 tRNA(Asn) + 6 tRNA(Cys) + 16 tRNA(Gln) + 36 tRNA(Gly) + 15 tRNA(His) + 45 tRNA(Ile) + 73 tRNA(Leu) + 18 tRNA(Lys) + 12 tRNA(Met) + 39 tRNA(Phe) + 19 tRNA(Pro) + 56 tRNA(Ser) + 34 tRNA(Thr) + 15 tRNA(Trp) + 44 tRNA(Val) + 18 tRNA(Asp) + 32 tRNA (Glu) + PAS_FragB_0071_peptide | cytoplasm | - | - | -
r_PAS_chr1-1_0011_peptide_translation | 2114 H2O + 1057 ATP + 1057 GTP + 21 L-Tyrosyl-tRNA(Tyr) + 21 L-Alanyl-tRNA(Ala) + 16 L-Arginyl-tRNA(Arg) + 38 L-Asparaginyl-tRNA(Asn) + 12 L-Cysteinyl-tRNA(Cys) + 27 L-Glutaminyl-tRNA(Gln) + 27 Glycyl-tRNA(Gly) + 11 L-Histidyl-tRNA(His) + 35 L-Isoleucyl-tRNA(Ile) + 59 L-Leucyl-tRNA(Leu) + 38 L-Lysine-tRNA (Lys) + 4 L-Methionyl-tRNA (Met) + 25 L-Phenylalanyl-tRNA(Phe) + 19 L-Prolyl-tRNA(Pro) + 38 L-Seryl-tRNA(Ser) + 22 L-Threonyl-tRNA(Thr) + 7 L-Tryptophanyl-tRNA(Trp) + 31 L-Valyl-tRNA(Val) + 42 L-Aspartyl-tRNA(Asp) + 35 L-Glutamyl-tRNA(Glu) → 2114 H+ + 2114 Phosphate + 1057 ADP + 1057 GDP + 21 tRNA(Tyr) + 21 tRNA(Ala) + 16 tRNA(Arg) + 38 tRNA(Asn) + 12 tRNA(Cys) + 27 tRNA(Gln) + 27 tRNA(Gly) + 11 tRNA(His) + 35 tRNA(Ile) + 59 tRNA(Leu) + 38 tRNA(Lys) + 4 tRNA(Met) + 25 tRNA(Phe) + 19 tRNA(Pro) + 38 tRNA(Ser) + 22 tRNA(Thr) + 7 tRNA(Trp) + 31 tRNA(Val) + 42 tRNA(Asp) + 35 tRNA (Glu) + PAS_chr1-1_0011_peptide | cytoplasm | - | - | -
r_PAS_chr1-1_0023_peptide_translation | 262 H2O + 131 ATP + 131 GTP + 3 L-Tyrosyl-tRNA(Tyr) + L-Alanyl-tRNA(Ala) + 2 L-Arginyl-tRNA(Arg) + L-Cysteinyl-tRNA(Cys) + 2 L-Glutaminyl-tRNA(Gln) + 5 Glycyl-tRNA(Gly) + L-Histidyl-tRNA(His) + 6 L-Isoleucyl-tRNA(Ile) + 5 L-Leucyl-tRNA(Leu) + 8 L-Lysine-tRNA (Lys) + 4 L-Methionyl-tRNA (Met) + 3 L-Phenylalanyl-tRNA(Phe) + 3 L-Prolyl-tRNA(Pro) + 4 L-Seryl-tRNA(Ser) + 2 L-Threonyl-tRNA(Thr) + 11 L-Valyl-tRNA(Val) + L-Aspartyl-tRNA(Asp) + 3 L-Glutamyl-tRNA(Glu) → 262 H+ + 262 Phosphate + 131 ADP + 131 GDP + 3 tRNA(Tyr) + tRNA(Ala) + 2 tRNA(Arg) + tRNA(Cys) + 2 tRNA(Gln) + 5 tRNA(Gly) + tRNA(His) + 6 tRNA(Ile) + 5 tRNA(Leu) + 8 tRNA(Lys) + 4 tRNA(Met) + 3 tRNA(Phe) + 3 tRNA(Pro) + 4 tRNA(Ser) + 2 tRNA(Thr) + 11 tRNA(Val) + tRNA(Asp) + 3 tRNA (Glu) + PAS_chr1-1_0023_peptide | cytoplasm | - | - | -
r_PAS_chr1-1_0035_peptide_translation | 2822 H2O + 1411 ATP + 1411 GTP + 20 L-Tyrosyl-tRNA(Tyr) + 32 L-Alanyl-tRNA(Ala) + 33 L-Arginyl-tRNA(Arg) + 52 L-Asparaginyl-tRNA(Asn) + 4 L-Cysteinyl-tRNA(Cys) + 44 L-Glutaminyl-tRNA(Gln) + 24 Glycyl-tRNA(Gly) + 19 L-Histidyl-tRNA(His) + 43 L-Isoleucyl-tRNA(Ile) + 70 L-Leucyl-tRNA(Leu) + 32 L-Lysine-tRNA (Lys) + 6 L-Methionyl-tRNA (Met) + 28 L-Phenylalanyl-tRNA(Phe) + 45 L-Prolyl-tRNA(Pro) + 82 L-Seryl-tRNA(Ser) + 31 L-Threonyl-tRNA(Thr) + 2 L-Tryptophanyl-tRNA(Trp) + 51 L-Valyl-tRNA(Val) + 34 L-Aspartyl-tRNA(Asp) + 53 L-Glutamyl-tRNA(Glu) → 2822 H+ + 2822 Phosphate + 1411 ADP + 1411 GDP + 20 tRNA(Tyr) + 32 tRNA(Ala) + 33 tRNA(Arg) + 52 tRNA(Asn) + 4 tRNA(Cys) + 44 tRNA(Gln) + 24 tRNA(Gly) + 19 tRNA(His) + 43 tRNA(Ile) + 70 tRNA(Leu) + 32 tRNA(Lys) + 6 tRNA(Met) + 28 tRNA(Phe) + 45 tRNA(Pro) + 82 tRNA(Ser) + 31 tRNA(Thr) + 2 tRNA(Trp) + 51 tRNA(Val) + 34 tRNA(Asp) + 53 tRNA (Glu) + PAS_chr1-1_0035_peptide | cytoplasm | - | - | -